4-amino-3-hydroxybenzoate degradation in an organism or community that the file does not name
Subsystem of metaCycRxns (SysBioChalmers/RAVEN), a genome-scale metabolic model of an organism or community that the file does not name. It holds 6 reactions.

reaction | equation | compartment | EC | gene rule | PMID
4-amino-3-hydroxybenzoate 2,3-dioxygenase | 4-amino-3-hydroxybenzoate + O2 → (2Z,4Z)-2-amino-5-carboxymuconate-6-semialdehyde + H+ | several | - | - | 17090920
2-amino-5-carboxymuconate 6-semialdehyde deaminase | (2Z,4Z)-2-amino-5-carboxymuconate-6-semialdehyde + H+ + H2O → NH3 + (2Z,4Z)-2-hydroxy-5-carboxymuconate-6-semialdehyde | several | - | - | 17090920
5-carboxy-2-hydroxymuconate-6-semialdehyde decarboxylase | (2Z,4Z)-2-hydroxy-5-carboxymuconate-6-semialdehyde + H+ → CO2 + 2-Hydroxymuconic semialdehyde | several | - | - | 19717587, 19594622
2-Hydroxymuconate semialdehyde:NAD+ 6-oxidoreductase | 2-Hydroxymuconic semialdehyde + NAD + H2O → (2Z,4E)-2-hydroxyhexa-2,4-dienedioate + NADH + 2 H+ | several | 1.2.1.85 | - | 22609919
RXN-13120 | (2Z,4E)-2-hydroxyhexa-2,4-dienedioate ⇌ (3E)-2-oxohex-3-enedioate | several | 5.3.2.6 | - | -
(2Z)-5-oxohex-2-enedioate carboxy-lyase (2-oxopent-4-enoate-forming) | (3E)-2-oxohex-3-enedioate + H+ → CO2 + (2Z)-2-hydroxypenta-2,4-dienoate | several | 4.1.1.77 | - | -